AGORA2 Escherichia coli PA41: Lipopolysaccharide biosynthesis
Organism: Escherichia coli PA41
30 reactions and 22 genes.

1. 3-deoxy-D-manno-octulosonic-acid 8-phosphate synthease, reversible, EC 2.5.1.55
   D-Arabinose 5-phosphate + H2O + Phosphoenolpyruvate <=> 3-Deoxy-D-manno-octulosonate 8-phosphate + phosphate  (cytosol)
   Genes: BF00_RS17440

2. 3-deoxy-manno-octulosonate-8-phosphatase, EC 3.1.3.45
   H2O + 3-Deoxy-D-manno-octulosonate 8-phosphate => 3-Deoxy-D-manno-2-octulosonate + phosphate  (cytosol)
   Genes: BF00_RS06580

3. 3-deoxy-manno-octulosonate cytidylyltransferase, EC 2.7.7.38
   CTP + 3-Deoxy-D-manno-2-octulosonate => CMP-3-deoxy-D-manno-octulosonate + Diphosphate  (cytosol)
   Genes: BF00_RS20315

4. 3-deoxy-D-manno-octulosonic acid transferase, EC 2.4.99.13
   CMP-3-deoxy-D-manno-octulosonate + KDO-lipid IV(A) <=> CMP + H+ + KDO(2)-lipid IV(A)  (cytosol)

5. Endotoxin Synthesis (lauroyl transferase), EC 2.3.1.-
   Dodecanoyl-ACP (n-C12:0ACP) + KDO(2)-lipid IV(A) => acyl carrier protein + KDO(2)-lipid IV(A) with laurate  (cytosol)
   Genes: BF00_RS25260 or BF00_RS18720 or BF00_RS13895 or BF00_RS10440

6. Endotoxin Synthesis (myristoyl transferase), EC 2.3.1.-
   KDO(2)-lipid IV(A) with laurate + Myristoyl-ACP (n-C14:0ACP) => acyl carrier protein + KDO(2)-lipid (A)  (cytosol)

7. heptosyltransferase I (LPS core synthesis), EC 2.4.1.-
   ADP-L-glycero-D-manno-heptose + KDO(2)-lipid (A) => ADP + H+ + heptosyl-kdo2-lipidA  (cytosol)
   Genes: BF00_RS04505

8. heptosyltransferase II (LPS core synthesis), EC 2.4.1.-
   ADP-L-glycero-D-manno-heptose + heptosyl-kdo2-lipidA => ADP + H+ + heptosyl-heptosyl-kdo2-lipidA  (cytosol)
   Genes: BF00_RS04510

9. LPS heptose kinase I (LPS core synthesis), EC 2.7.1.166
   ATP + heptosyl-heptosyl-kdo2-lipidA => ADP + H+ + phospho-heptosyl-heptosyl-kdo2-lipidA  (cytosol)
   Genes: BF00_RS04470

10. heptosyltransferase III (LPS core synthesis), EC 2.4.1.-
   ADP-L-glycero-D-manno-heptose + phospho-heptosyl-heptosyl-kdo2-lipidA => ADP + H+ + heptosyl-phospho-heptosyl-heptosyl-kdo2-lipidA  (cytosol)
   Genes: BF00_RS04460

11. LPS heptose kinase II (LPS core synthesis), EC 2.7.1.167
   ATP + heptosyl-phospho-heptosyl-heptosyl-kdo2-lipidA => ADP + H+ + phospho-heptosyl-phospho-heptosyl-heptosyl-kdo2-lipidA  (cytosol)
   Genes: BF00_RS04480

12. 3-deoxy-D-manno-octulosonic acid transferase III (LPS core biosynthesis), EC 2.4.99.12
   CMP-3-deoxy-D-manno-octulosonate + phospho-heptosyl-phospho-heptosyl-heptosyl-kdo2-lipidA => CMP + H+ + kdo-phospho-heptosyl-phospho-heptosyl-heptosyl-kdo2-lipidA  (cytosol)

13. rhamnosyltransferase I (LPS core biosynthesis), EC 2.4.1.-
   dTDP-L-rhamnose + kdo-phospho-heptosyl-phospho-heptosyl-heptosyl-kdo2-lipidA => dTDP + H+ + inner core oligosaccharide lipid A (E coli)  (cytosol)

14. glucosyltransferase I (LPS core synthesis), EC 2.4.1.-
   inner core oligosaccharide lipid A (E coli) + UDPglucose => glucosyl-inner core oligosaccharide lipid A + H+ + UDP  (cytosol)
   Genes: BF00_RS04465

15. galactosyltransferase I (LPS core synthesis), EC 2.4.1.-
   glucosyl-inner core oligosaccharide lipid A + UDPglucose => galactosyl-glucosyl-inner core oligosaccharide lipid A + H+ + UDP  (cytosol)

16. glucosyltransferase II (LPS core synthesis), EC 2.4.1.-
   galactosyl-glucosyl-inner core oligosaccharide lipid A + UDPglucose => glucosyl-galactosyl-glucosyl-inner core oligosaccharide lipid A + H+ + UDP  (cytosol)
   Genes: BF00_RS04475

17. glucosyltransferase III (LPS core synthesis), EC 2.4.1.-
   glucosyl-galactosyl-glucosyl-inner core oligosaccharide lipid A + UDPglucose => glucosyl-glucosyl-galactosyl-glucosyl-inner core oligosaccharide lipid A + H+ + UDP  (cytosol)

18. heptosyltransferase IV (LPS core synthesis), EC 2.4.1.56
   ADP-L-glycero-D-manno-heptose + glucosyl-glucosyl-galactosyl-glucosyl-inner core oligosaccharide lipid A => ADP + core oligosaccharide lipid A + H+  (cytosol)
   Genes: BF00_RS04495

19. 3-deoxy-D-manno-octulosonic acid transferase, EC 2.4.99.12
   CMP-3-deoxy-D-manno-octulosonate + 2,3,23-Tetrakis(beta-hydroxymyristoyl)-D-glucosaminyl-1,6-beta-D-glucosamine 1,4-bisphosphate => CMP + H+ + KDO-lipid IV(A)  (cytosol)

20. sedoheptulose 7-phosphate isomerase (reversible), EC 5.3.1.-
   Sedoheptulose 7-phosphate <=> D-Glycero-D-manno-heptose 7-phosphate  (cytosol)

21. D-glycero-D-manno-heptose 7-phosphate kinase, EC 2.7.1.167, 2.7.7.70
   ATP + D-Glycero-D-manno-heptose 7-phosphate => ADP + D-Glycero-D-manno-heptose 1,7-bisphosphate + H+  (cytosol)

22. D-glycero-D-manno-heptose 1,7-bisphosphate phosphatase, EC 3.1.3.82, 3.1.3.83
   D-Glycero-D-manno-heptose 1,7-bisphosphate + H2O => D-Glycero-D-manno-heptose 1-phosphate + phosphate  (cytosol)
   Genes: BF00_RS24275

23. D-glycero-D-manno-hepose 1-phosphate adenyltransferase, EC 2.7.1.167, 2.7.7.70
   ATP + D-Glycero-D-manno-heptose 1-phosphate + H+ => ADP-D-glycero-D-manno-heptose + Diphosphate  (cytosol)

24. ADP-D-glycero-D-manno-heptose epimerase, EC 5.1.3.20
   ADP-D-glycero-D-manno-heptose => ADP-L-glycero-D-manno-heptose  (cytosol)
   Genes: BF00_RS04515

25. dTDP-4-dehydrorhamnose reductase, reversible, EC 1.1.1.133
   dTDP-4-dehydro-6-deoxy-L-mannose(2-) + H+ + NADPH <=> dTDP-L-rhamnose + NADP+  (cytosol)

26. UDP-3-O-acetylglucosamine deacetylase, EC 3.5.1.108
   H2O + UDP-3-O-(3-hydroxytetradecanoyl)-N-acetylglucosamine => Acetate + UDP-3-O-(3-hydroxytetradecanoyl)-D-glucosamine  (cytosol)
   Genes: BF00_RS24770

27. UDP-3-O-(3-hydroxymyristoyl)glucosamine acyltransferase, EC 2.3.1.191
   (R)-3-Hydroxytetradecanoyl-[acyl-carrier protein] + UDP-3-O-(3-hydroxytetradecanoyl)-D-glucosamine => acyl carrier protein + H+ + UDP-2,3-bis(3-hydroxytetradecanoyl)glucosamine  (cytosol)
   Genes: BF00_RS24385

28. Lipid A disaccaride synthase, EC 2.4.1.182
   2,3-Bis(3-hydroxytetradecanoyl)-beta-D-glucosaminyl 1-phosphate + UDP-2,3-bis(3-hydroxytetradecanoyl)glucosamine => H+ + Lipid A Disaccharide + UDP  (cytosol)
   Genes: BF00_RS24370

29. Tetraacyldisaccharide 4kinase, EC 2.7.1.130
   ATP + Lipid A Disaccharide => ADP + H+ + 2,3,23-Tetrakis(beta-hydroxymyristoyl)-D-glucosaminyl-1,6-beta-D-glucosamine 1,4-bisphosphate  (cytosol)
   Genes: BF00_RS20330

30. UDP-sugar hydrolase, EC 3.6.1.45
   H2O + UDP-2,3-bis(3-hydroxytetradecanoyl)glucosamine => 2 H+ + 2,3-Bis(3-hydroxytetradecanoyl)-beta-D-glucosaminyl 1-phosphate + UMP  (cytosol)
   Genes: BF00_RS22340